rosmarinic acid biosynthesis I in an organism or community that the file does not name
Subsystem of Oscillatoria-nigro-viridis (paromita98/RECONSTRUCTION-OF-GENOME-SCALE-METABOLIC-MODEL), a genome-scale metabolic model of an organism or community that the file does not name. It holds 12 reactions and 3 genes.

1. L-Tryptophan:2-oxoglutarate aminotransferase, EC 2.6.1.1, 2.6.1.57, 2.6.1.27
   2-Oxoglutarate + L-Tryptophan ⇌ L-Glutamate + Indolepyruvate  (cytosol)
   Genes: NC_019729_1_1965536_1966696

2. 5-Hydroxy-L-tryptophan:2-oxoglutarate aminotransferase, EC 2.6.1.1, 2.6.1.57, 2.6.1.27
   2-Oxoglutarate + 5-Hydroxy-L-tryptophan ⇌ L-Glutamate + 5-Hydroxyindolepyruvate  (cytosol)
   Genes: NC_019729_1_1965536_1966696

3. Phenyllactate:NAD+ oxidoreductase, EC 1.1.1.110, 1.1.1.222
   NAD + PLCT ⇌ H+ + NADH + Phenylpyruvate  (cytosol)
   Genes: NC_019729_1_92800_93660

4. Phenyllactate:NADP+ oxidoreductase, EC 1.1.1.110, 1.1.1.222
   NADP + PLCT ⇌ H+ + NADPH + Phenylpyruvate  (cytosol)
   Genes: NC_019729_1_92800_93660

5. 4-Coumarate:CoA ligase (AMP-forming), EC 6.2.1.12
   ATP + CoA + 4-Coumarate → PPi + H+ + AMP + 4-Coumaroyl-CoA  (cytosol)
   Genes: NC_019729_1_6432846_6430240

6. Caffeate:CoA ligase (AMP-forming), EC 6.2.1.12
   ATP + CoA + Caffeate → PPi + H+ + AMP + Caffeoyl-CoA  (cytosol)
   Genes: NC_019729_1_6432846_6430240

7. Ferulate:CoA ligase (AMP-forming), EC 6.2.1.12
   ATP + CoA + Ferulate → PPi + H+ + AMP + Feruloyl-CoA  (cytosol)
   Genes: NC_019729_1_6432846_6430240

8. Sinapate:CoA ligase (AMP-forming), EC 6.2.1.12
   ATP + CoA + Sinapate → PPi + H+ + AMP + Sinapoyl-CoA  (cytosol)
   Genes: NC_019729_1_6432846_6430240

9. trans-Cinnamate:CoA ligase (AMP-forming), EC 6.2.1.12
   ATP + CoA + (E)-Cinnamate → PPi + H+ + AMP + Cinnamoyl-CoA  (cytosol)
   Genes: NC_019729_1_6432846_6430240

10. 4-hydroxyphenyllactate:NAD+ oxidoreductase, EC 1.1.1.110, 1.1.1.222
   NAD + HPL ⇌ H+ + NADH + p-hydroxyphenylpyruvate  (cytosol)
   Genes: NC_019729_1_92800_93660

11. 4-Hydroxyphenyllactate:NADP+ oxidoreductase, EC 1.1.1.110, 1.1.1.222
   NADP + HPL ⇌ H+ + NADPH + p-hydroxyphenylpyruvate  (cytosol)
   Genes: NC_019729_1_92800_93660

12. 4-coumarate:CoA ligase (AMP-forming), EC 6.2.1.12
   ATP + CoA + 5-Hydroxyferulate → PPi + AMP + 5-Hydroxyferuloyl-CoA  (cytosol)
   Genes: NC_019729_1_6432846_6430240

Genes: NC_019729_1_1965536_1966696, NC_019729_1_92800_93660, NC_019729_1_6432846_6430240